Microbial metabolism in diverse environments - Synechococcus sp. LA31
KEGG pathway synl01120
Organism: Synechococcus sp. LA31 (Prokaryotes > Bacteria > Cyanobacteriota > Synechococcus)
Projected from a reference pathway through KEGG orthologs, so not all of it need apply to this organism.
Only part of this genome's gene assignments is listed here.
Class: Pathway map

## Reductive pentose phosphate cycle (Calvin cycle) (module M00165, complete in this genome)
Step 1: CO2 + D-Ribulose 1,5-bisphosphate <=> 3-Phospho-D-glycerate. D-Ribulose 1,5-bisphosphate + CO2 + H2O <=> 2 3-Phospho-D-glycerate (R00024, EC 4.1.1.39). Catalysed by ribulose-bisphosphate carboxylase large chain: KJJ24_02210; ribulose-bisphosphate carboxylase small chain: KJJ24_02205.
Step 2: 3-Phospho-D-glycerate <=> 3-Phospho-D-glyceroyl phosphate. ATP + 3-Phospho-D-glycerate <=> ADP + 3-Phospho-D-glyceroyl phosphate (R01512, EC 2.7.2.3). Catalysed by phosphoglycerate kinase: KJJ24_12945.
Step 3: 3-Phospho-D-glyceroyl phosphate <=> D-Glyceraldehyde 3-phosphate. D-Glyceraldehyde 3-phosphate + Orthophosphate + NAD+ <=> 3-Phospho-D-glyceroyl phosphate + NADH + H+ (R01061, EC 1.2.1.12, 1.2.1.59). Catalysed by glyceraldehyde 3-phosphate dehydrogenase (phosphorylating): gap (KJJ24_07090); glyceraldehyde-3-phosphate dehydrogenase (NAD(P)+) (phosphorylating): gap (KJJ24_11755). Alternatively: D-Glyceraldehyde 3-phosphate + Orthophosphate + NADP+ <=> 3-Phospho-D-glyceroyl phosphate + NADPH + H+ (R01063, EC 1.2.1.59). Catalysed by glyceraldehyde-3-phosphate dehydrogenase (NAD(P)+) (phosphorylating): gap.
Step 4: D-Glyceraldehyde 3-phosphate <=> Glycerone phosphate (R01015, EC 5.3.1.1). Catalysed by triosephosphate isomerase (TIM): tpiA (KJJ24_05720).
Step 5: D-Glyceraldehyde 3-phosphate + Glycerone phosphate <=> D-Fructose 1,6-bisphosphate. D-Fructose 1,6-bisphosphate <=> Glycerone phosphate + D-Glyceraldehyde 3-phosphate (R01068, EC 4.1.2.13). Catalysed by fructose-bisphosphate aldolase, class I: KJJ24_04925; fructose-bisphosphate aldolase, class II: fba (KJJ24_05320).
Step 6: D-Fructose 1,6-bisphosphate <=> D-Fructose 6-phosphate. D-Fructose 1,6-bisphosphate + H2O <=> D-Fructose 6-phosphate + Orthophosphate (R00762, EC 3.1.3.11). Catalysed by fructose-1,6-bisphosphatase II / sedoheptulose-1,7-bisphosphatase: glpX (KJJ24_03905).
Step 7: D-Fructose 6-phosphate + D-Glyceraldehyde 3-phosphate <=> D-Erythrose 4-phosphate + D-Xylulose 5-phosphate (R01067, EC 2.2.1.1). Catalysed by transketolase: tkt (KJJ24_11030).
Step 8: D-Erythrose 4-phosphate + Glycerone phosphate <=> Sedoheptulose 1,7-bisphosphate. Sedoheptulose 1,7-bisphosphate <=> Glycerone phosphate + D-Erythrose 4-phosphate (R01829, EC 4.1.2.13). Catalysed by fructose-bisphosphate aldolase, class I: KJJ24_04925; fructose-bisphosphate aldolase, class II: fba.
Step 9: From the product of step 7: D-Erythrose 4-phosphate + D-Fructose 6-phosphate <=> Sedoheptulose 7-phosphate + D-Glyceraldehyde 3-phosphate. Sedoheptulose 7-phosphate + D-Glyceraldehyde 3-phosphate <=> D-Erythrose 4-phosphate + D-Fructose 6-phosphate (R08575, EC 2.2.1.2). Catalysed by transaldolase: KJJ24_02910, KJJ24_06185.
Step 10: From the product of step 8: Sedoheptulose 1,7-bisphosphate <=> Sedoheptulose 7-phosphate. Sedoheptulose 1,7-bisphosphate + H2O <=> Sedoheptulose 7-phosphate + Orthophosphate (R01845, EC 3.1.3.11, 3.1.3.37). Catalysed by fructose-1,6-bisphosphatase II / sedoheptulose-1,7-bisphosphatase: glpX.
Step 11: Sedoheptulose 7-phosphate + D-Glyceraldehyde 3-phosphate <=> D-Ribose 5-phosphate + D-Xylulose 5-phosphate (R01641, EC 2.2.1.1). Catalysed by transketolase: tkt.
Step 12: D-Ribose 5-phosphate <=> D-Ribulose 5-phosphate (R01056, EC 5.3.1.6). Catalysed by ribose 5-phosphate isomerase A: rpiA (KJJ24_14105).
Step 13: From the product of step 11: D-Xylulose 5-phosphate <=> D-Ribulose 5-phosphate. D-Ribulose 5-phosphate <=> D-Xylulose 5-phosphate (R01529, EC 5.1.3.1). Catalysed by ribulose-phosphate 3-epimerase: KJJ24_03900.
Step 14: D-Ribulose 5-phosphate <=> D-Ribulose 1,5-bisphosphate. ATP + D-Ribulose 5-phosphate <=> ADP + D-Ribulose 1,5-bisphosphate (R01523, EC 2.7.1.19). Catalysed by phosphoribulokinase: KJJ24_05290.

## Pentose phosphate pathway (Pentose phosphate cycle) (module M00004, complete in this genome)
Step 1: beta-D-Glucose 6-phosphate <=> D-Glucono-1,5-lactone 6-phosphate. beta-D-Glucose 6-phosphate + NADP+ <=> D-Glucono-1,5-lactone 6-phosphate + NADPH + H+ (R02736, EC 1.1.1.363, 1.1.1.49). Catalysed by glucose-6-phosphate 1-dehydrogenase: KJJ24_07230. Alternatively: beta-D-Glucose 6-phosphate + NAD+ <=> D-Glucono-1,5-lactone 6-phosphate + NADH + H+ (R10907, EC 1.1.1.363). Catalysed by glucose-6-phosphate 1-dehydrogenase: KJJ24_07230.
Step 2: D-Glucono-1,5-lactone 6-phosphate <=> 6-Phospho-D-gluconate. D-Glucono-1,5-lactone 6-phosphate + H2O <=> 6-Phospho-D-gluconate (R02035, EC 3.1.1.31). Catalysed by 6-phosphogluconolactonase: pgl (KJJ24_03925).
Step 3: 6-Phospho-D-gluconate <=> D-Ribulose 5-phosphate. 6-Phospho-D-gluconate + NADP+ <=> D-Ribulose 5-phosphate + CO2 + NADPH + H+ (R01528, EC 1.1.1.44). Catalysed by 6-phosphogluconate dehydrogenase: gndA (KJJ24_03920). Alternatively: 6-Phospho-D-gluconate + NAD+ <=> D-Ribulose 5-phosphate + CO2 + NADH + H+ (R10221, EC 1.1.1.343). Catalysed by 6-phosphogluconate dehydrogenase: gndA.
Step 4: D-Ribulose 5-phosphate <=> D-Xylulose 5-phosphate. Reaction R01529 (KJJ24_03900), as in step 13 of module M00165.
Step 5: From the product of step 3: D-Ribulose 5-phosphate <=> D-Ribose 5-phosphate. Reaction R01056 (rpiA), as in step 12 of module M00165.
Step 6: D-Ribose 5-phosphate + D-Xylulose 5-phosphate <=> Sedoheptulose 7-phosphate + D-Glyceraldehyde 3-phosphate. Reaction R01641 (tkt), as in step 11 of module M00165.
Step 7: Sedoheptulose 7-phosphate + D-Glyceraldehyde 3-phosphate <=> D-Erythrose 4-phosphate + D-Fructose 6-phosphate. Reaction R08575 (KJJ24_02910, KJJ24_06185), as in step 9 of module M00165.
Step 8: D-Erythrose 4-phosphate + D-Xylulose 5-phosphate <=> D-Fructose 6-phosphate + D-Glyceraldehyde 3-phosphate. Reaction R01067 (tkt), as in step 7 of module M00165.
Step 9: D-Fructose 6-phosphate <=> alpha-D-Glucose 6-phosphate. alpha-D-Glucose 6-phosphate <=> D-Fructose 6-phosphate (R13199, EC 5.3.1.9). Catalysed by glucose-6-phosphate isomerase: KJJ24_04405.
Step 10: alpha-D-Glucose 6-phosphate <=> beta-D-Glucose 6-phosphate (R02739, EC 5.3.1.9). Catalysed by glucose-6-phosphate isomerase: KJJ24_04405.

## Assimilatory sulfate reduction, sulfate => H2S (module M00176, complete in this genome)
Step 1: Sulfate <=> Adenylyl sulfate. ATP + Sulfate <=> Diphosphate + Adenylyl sulfate (R00529, EC 2.7.7.4). Catalysed by sulfate adenylyltransferase: sat (KJJ24_10115).
Step 2: Adenylyl sulfate <=> 3'-Phosphoadenylyl sulfate. ATP + Adenylyl sulfate <=> ADP + 3'-Phosphoadenylyl sulfate (R00509, EC 2.7.1.25). Catalysed by adenylylsulfate kinase: cysC (KJJ24_13210).
Step 3: 3'-Phosphoadenylyl sulfate <=> Sulfite. Thioredoxin + 3'-Phosphoadenylyl sulfate <=> Thioredoxin disulfide + Sulfite + Adenosine 3',5'-bisphosphate (R02021, EC 1.8.4.8). Catalysed by phosphoadenosine phosphosulfate reductase: KJJ24_08805.
Step 4: Sulfite <=> Hydrogen sulfide. Hydrogen sulfide + 6 Oxidized ferredoxin + 3 H2O <=> Sulfite + 6 Reduced ferredoxin + 6 H+ (R00859, EC 1.8.7.1). Catalysed by sulfite reductase (ferredoxin): sir (KJJ24_03840).

## Assimilatory nitrate reduction, nitrate => ammonia (module M00531, complete in this genome)
Step 1: Nitrate <=> Nitrite. Nitrite + H2O + 2 Oxidized ferredoxin <=> Nitrate + 2 Reduced ferredoxin (R00791, EC 1.7.7.2). Catalysed by ferredoxin-nitrate reductase: KJJ24_12195.
Step 2: Nitrite <=> Ammonia. Ammonia + 2 H2O + 6 Oxidized ferredoxin <=> Nitrite + 6 Reduced ferredoxin + 6 H+ (R00790, EC 1.7.7.1). Catalysed by ferredoxin-nitrite reductase: KJJ24_12235.

## Reductive citrate cycle (Arnon-Buchanan cycle) (module M00173, partly present)
Step 1: Acetyl-CoA <=> Pyruvate. 2 Reduced ferredoxin + Acetyl-CoA + CO2 + 2 H+ <=> 2 Oxidized ferredoxin + Pyruvate + CoA (R01196, EC 1.2.7.1). Catalysed by pyruvate-ferredoxin/flavodoxin oxidoreductase: nifJ (KJJ24_02780). Alternatively: Pyruvate + CoA + Oxidized flavodoxin <=> Acetyl-CoA + CO2 + Reduced flavodoxin (R10866, EC 1.2.8.1). Catalysed by pyruvate-ferredoxin/flavodoxin oxidoreductase: nifJ.
Step 2: Pyruvate <=> Phosphoenolpyruvate. ATP + Pyruvate + H2O <=> AMP + Phosphoenolpyruvate + Orthophosphate (R00199, EC 2.7.9.2). Catalysed by pyruvate, water dikinase: ppsA (KJJ24_02835).
Step 3: Phosphoenolpyruvate <=> Oxaloacetate. Orthophosphate + Oxaloacetate <=> H2O + Phosphoenolpyruvate + CO2 (R00345, EC 4.1.1.31). Catalysed by phosphoenolpyruvate carboxylase: ppc (KJJ24_09495).
Step 4: Oxaloacetate <=> (S)-Malate. Reaction R00342.
Step 5: (S)-Malate <=> Fumarate. (S)-Malate <=> Fumarate + H2O (R01082, EC 4.2.1.2). Catalysed by fumarate hydratase, class II: fumC (KJJ24_05240).
Step 6: Fumarate <=> Succinate. Reaction R02164 or R00402.
Step 7: Succinate <=> Succinyl-CoA. Reaction R00405.
Step 8: Succinyl-CoA <=> 2-Oxoglutarate. Reaction R01197.
Step 9: 2-Oxoglutarate <=> Isocitrate. Isocitrate + NADP+ <=> 2-Oxoglutarate + CO2 + NADPH + H+ (R00267, EC 1.1.1.42). Catalysed by isocitrate dehydrogenase: KJJ24_10785.
Step 10: Isocitrate <=> cis-Aconitate. Isocitrate <=> cis-Aconitate + H2O (R01900, EC 4.2.1.3). Catalysed by aconitate hydratase 2 / 2-methylisocitrate dehydratase: acnB (KJJ24_12105).
Step 11: cis-Aconitate <=> Citrate. Citrate <=> cis-Aconitate + H2O (R01325, EC 4.2.1.3). Catalysed by aconitate hydratase 2 / 2-methylisocitrate dehydratase: acnB.
Step 12: Citrate <=> (3S)-Citryl-CoA. Reaction R01322.
Step 13: (3S)-Citryl-CoA <=> Oxaloacetate + Acetyl-CoA. Reaction R00354.

## Further reactions
- Acetyl-CoA <=> Malonyl-CoA. ATP + Acetyl-CoA + HCO3- <=> ADP + Orthophosphate + Malonyl-CoA (R00742, EC 6.4.1.2). Catalysed by acetyl-CoA carboxylase, biotin carboxylase subunit: accC (KJJ24_08550); acetyl-CoA carboxylase carboxyl transferase subunit alpha: KJJ24_02500; acetyl-CoA carboxylase carboxyl transferase subunit beta: accD (KJJ24_05305); acetyl-CoA carboxylase biotin carboxyl carrier protein: accB (KJJ24_11775).
- Oxaloacetate + Acetyl-CoA <=> Citrate. Citrate + CoA <=> Acetyl-CoA + H2O + Oxaloacetate (R00351, EC 2.3.3.5). Catalysed by 2-methylcitrate synthase: KJJ24_13250.
- Isocitrate <=> Oxalosuccinate. Isocitrate + NADP+ <=> Oxalosuccinate + NADPH + H+ (R01899, EC 1.1.1.42). Catalysed by isocitrate dehydrogenase: KJJ24_10785.
- Oxalosuccinate <=> 2-Oxoglutarate. Oxalosuccinate <=> 2-Oxoglutarate + CO2 (R00268, EC 1.1.1.42). Catalysed by isocitrate dehydrogenase: KJJ24_10785.
- Glycine <=> L-Serine. 5,10-Methylenetetrahydrofolate + Glycine + H2O <=> Tetrahydrofolate + L-Serine (R00945, EC 2.1.2.1). Catalysed by glycine hydroxymethyltransferase: KJJ24_10385.
- L-Serine <=> Hydroxypyruvate. L-Serine + Glyoxylate <=> Hydroxypyruvate + Glycine (R00588, EC 2.6.1.45). Catalysed by alanine-glyoxylate transaminase / serine-glyoxylate transaminase / serine-pyruvate transaminase: KJJ24_03735.
- 2-Phospho-D-glycerate <=> Phosphoenolpyruvate. 2-Phospho-D-glycerate <=> Phosphoenolpyruvate + H2O (R00658, EC 4.2.1.11). Catalysed by enolase 1/2/3: eno (KJJ24_12820).
- Acetate <=> Acetyl phosphate. ATP + Acetate <=> ADP + Acetyl phosphate (R00315, EC 2.7.2.1). Catalysed by acetate kinase: KJJ24_10850.
- Acetate <=> Acetyl-CoA. ATP + Acetate + CoA <=> AMP + Diphosphate + Acetyl-CoA (R00235, EC 6.2.1.1). Catalysed by acetyl-CoA synthetase: acs (KJJ24_03455).
- 10-Formyltetrahydrofolate <=> 5,10-Methenyltetrahydrofolate. 5,10-Methenyltetrahydrofolate + H2O <=> 10-Formyltetrahydrofolate + H+ (R01655, EC 3.5.4.9). Catalysed by methylenetetrahydrofolate dehydrogenase (NADP+) / methenyltetrahydrofolate cyclohydrolase: folD (KJJ24_07275).
- 5,10-Methenyltetrahydrofolate <=> 5,10-Methylenetetrahydrofolate. 5,10-Methylenetetrahydrofolate + NADP+ <=> 5,10-Methenyltetrahydrofolate + NADPH (R01220, EC 1.5.1.5). Catalysed by methylenetetrahydrofolate dehydrogenase (NADP+) / methenyltetrahydrofolate cyclohydrolase: folD.
- 5,10-Methylenetetrahydrofolate <=> 5-Methyltetrahydrofolate. 5-Methyltetrahydrofolate + NAD+ <=> 5,10-Methylenetetrahydrofolate + NADH + H+ (R07168, EC 1.5.1.54). Catalysed by methylenetetrahydrofolate reductase (NADH): KJJ24_13295.
- 5-Amino-6-(1-D-ribitylamino)uracil <=> 5-Amino-5-(4-hydroxybenzyl)-6-(D-ribitylimino)-5,6-dihydrouracil. 5-Amino-6-(1-D-ribitylamino)uracil + L-Tyrosine + S-Adenosyl-L-methionine <=> 5-Amino-5-(4-hydroxybenzyl)-6-(D-ribitylimino)-5,6-dihydrouracil + Iminoglycine + L-Methionine + 5'-Deoxyadenosine (R12161, EC 2.5.1.147). Catalysed by 5-amino-6-(D-ribitylamino)uracil---L-tyrosine 4-hydroxyphenyl transferase: KJJ24_04830.
- 5-Amino-5-(4-hydroxybenzyl)-6-(D-ribitylimino)-5,6-dihydrouracil <=> 7,8-Didemethyl-8-hydroxy-5-deazariboflavin. 5-Amino-5-(4-hydroxybenzyl)-6-(D-ribitylimino)-5,6-dihydrouracil + S-Adenosyl-L-methionine <=> 7,8-Didemethyl-8-hydroxy-5-deazariboflavin + Ammonia + L-Methionine + 5'-Deoxyadenosine (R12162, EC 4.3.1.32). Catalysed by 7,8-didemethyl-8-hydroxy-5-deazariboflavin synthase: cofG (KJJ24_10070).
- (2R)-O-Phospho-3-sulfolactate <=> (2R)-3-Sulfolactate. (2R)-O-Phospho-3-sulfolactate + H2O <=> (2R)-3-Sulfolactate + Orthophosphate (R05789, EC 3.1.3.71). Catalysed by 2-phosphosulfolactate phosphatase: KJJ24_03425.
- L-Aspartate <=> 4-Phospho-L-aspartate. ATP + L-Aspartate <=> ADP + 4-Phospho-L-aspartate (R00480, EC 2.7.2.4). Catalysed by aspartate kinase: KJJ24_11585.
- 4-Phospho-L-aspartate <=> L-Aspartate 4-semialdehyde. L-Aspartate 4-semialdehyde + Orthophosphate + NADP+ <=> 4-Phospho-L-aspartate + NADPH + H+ (R02291, EC 1.2.1.11). Catalysed by aspartate-semialdehyde dehydrogenase: KJJ24_11950.
- 2-Dehydro-3-deoxy-6-phospho-D-gluconate <=> Pyruvate + D-Glyceraldehyde 3-phosphate. 2-Dehydro-3-deoxy-6-phospho-D-gluconate <=> D-Glyceraldehyde 3-phosphate + Pyruvate (R05605, EC 4.1.2.14). Catalysed by 2-dehydro-3-deoxyphosphogluconate aldolase / (4S)-4-hydroxy-2-oxoglutarate aldolase: KJJ24_10105.
- (Z)-But-2-ene-1,2,3-tricarboxylate <=> (2S,3R)-3-Hydroxybutane-1,2,3-tricarboxylate. (2S,3R)-3-Hydroxybutane-1,2,3-tricarboxylate <=> (Z)-But-2-ene-1,2,3-tricarboxylate + H2O (R04425, EC 4.2.1.99). Catalysed by aconitate hydratase 2 / 2-methylisocitrate dehydratase: acnB.
- (S)-Malate <=> Oxaloacetate. (S)-Malate + Quinone <=> Oxaloacetate + Hydroquinone (R00361, EC 1.1.5.4). Catalysed by malate dehydrogenase (quinone): mqo (KJJ24_08255).
- Acetaldehyde <=> Acetate. Acetaldehyde + NAD+ + H2O <=> Acetate + NADH + H+ (R00710, EC 1.2.1.3). Catalysed by aldehyde dehydrogenase (NAD+): KJJ24_13775.
- Glycolate <=> Glyoxylate. Glycolate + Oxygen <=> Glyoxylate + Hydrogen peroxide (R00475, EC 1.1.3.15). Catalysed by glycolate dehydrogenase FAD-linked subunit: KJJ24_00700; glycolate dehydrogenase FAD-binding subunit: KJJ24_10810; glycolate dehydrogenase iron-sulfur subunit: KJJ24_10795.
- Glycolate <=> Glyoxylate. Glycolate + Acceptor <=> Glyoxylate + Reduced acceptor (R00476, EC 1.1.99.14). Catalysed by glycolate dehydrogenase FAD-linked subunit: KJJ24_00700; glycolate dehydrogenase FAD-binding subunit: KJJ24_10810; glycolate dehydrogenase iron-sulfur subunit: KJJ24_10795.
- Pyruvate <=> Phosphoenolpyruvate. ATP + Pyruvate <=> ADP + Phosphoenolpyruvate (R00200, EC 2.7.1.40). Catalysed by pyruvate kinase: pyk (KJJ24_04790).
- Pyruvate <=> Acetyl-CoA. Pyruvate + CoA + NAD+ <=> Acetyl-CoA + CO2 + NADH + H+ (R00209, EC 1.2.1.104). Catalysed by pyruvate dehydrogenase E1 component subunit alpha: pdhA (KJJ24_00195); pyruvate dehydrogenase E1 component subunit beta: KJJ24_03650; dihydrolipoyl dehydrogenase: lpdA (KJJ24_07925); pyruvate dehydrogenase E2 component (dihydrolipoyllysine-residue acetyltransferase): KJJ24_14795.
- L-Glutamate <=> L-Glutamine. 2 L-Glutamate + 2 Oxidized ferredoxin <=> L-Glutamine + 2-Oxoglutarate + 2 Reduced ferredoxin + 2 H+ (R00021, EC 1.4.7.1). Catalysed by glutamate synthase (ferredoxin): gltB (KJJ24_09960).
- 2-Oxoglutarate <=> Succinyl-CoA. 2-Oxoglutarate + CoA + NAD+ <=> Succinyl-CoA + CO2 + NADH + H+ (R08549, EC 1.2.1.105). Catalysed by dihydrolipoyl dehydrogenase: lpdA.
- L-Glutamate <=> L-Glutamyl-tRNA(Glu). tRNA(Glu) + L-Glutamate + ATP <=> L-Glutamyl-tRNA(Glu) + Diphosphate + AMP (R05578, EC 6.1.1.17). Catalysed by glutamyl-tRNA synthetase: KJJ24_00580, gluQRS (KJJ24_13925).
- L-Glutamyl-tRNA(Glu) <=> (S)-4-Amino-5-oxopentanoate. L-Glutamyl-tRNA(Glu) + NADPH + H+ <=> (S)-4-Amino-5-oxopentanoate + tRNA(Glu) + NADP+ (R04109, EC 1.2.1.70). Catalysed by glutamyl-tRNA reductase: KJJ24_03910.
- (S)-4-Amino-5-oxopentanoate <=> 5-Aminolevulinate. 5-Aminolevulinate <=> (S)-4-Amino-5-oxopentanoate (R02272, EC 5.4.3.8). Catalysed by glutamate-1-semialdehyde 2,1-aminomutase: hemL (KJJ24_00695).
- 5-Aminolevulinate <=> Porphobilinogen. 2 5-Aminolevulinate <=> Porphobilinogen + 2 H2O (R00036, EC 4.2.1.24). Catalysed by porphobilinogen synthase: hemB (KJJ24_13950).
- Porphobilinogen <=> Hydroxymethylbilane. 4 Porphobilinogen + H2O <=> Hydroxymethylbilane + 4 Ammonia (R00084, EC 2.5.1.61). Catalysed by hydroxymethylbilane synthase: hemC (KJJ24_03060).
- Hydroxymethylbilane <=> Uroporphyrinogen III. Hydroxymethylbilane <=> Uroporphyrinogen III + H2O (R03165, EC 4.2.1.75). Catalysed by uroporphyrinogen-III synthase: KJJ24_09065.
- Uroporphyrinogen III <=> Precorrin 2. 2 S-Adenosyl-L-methionine + Uroporphyrinogen III <=> 2 S-Adenosyl-L-homocysteine + Precorrin 2 (R03194, EC 2.1.1.107). Catalysed by uroporphyrin-III C-methyltransferase: cobA (KJJ24_12250).
- 3-Phospho-D-glycerate <=> 3-Phosphonooxypyruvate. 3-Phospho-D-glycerate + NAD+ <=> 3-Phosphonooxypyruvate + NADH + H+ (R01513, EC 1.1.1.95). Catalysed by D-3-phosphoglycerate dehydrogenase / 2-oxoglutarate reductase: serA (KJJ24_14560).
- D-Fructose 6-phosphate <=> D-Erythrose 4-phosphate. D-Fructose 6-phosphate + Orthophosphate <=> Acetyl phosphate + D-Erythrose 4-phosphate + H2O (R00761, EC 4.1.2.22). Catalysed by xylulose-5-phosphate/fructose-6-phosphate phosphoketolase: KJJ24_10840.
- D-Ribose 5-phosphate <=> 5-Phospho-alpha-D-ribose 1-diphosphate. ATP + D-Ribose 5-phosphate <=> AMP + 5-Phospho-alpha-D-ribose 1-diphosphate (R01049, EC 2.7.6.1). Catalysed by ribose-phosphate pyrophosphokinase: KJJ24_07185.
- L-Serine <=> O-Acetyl-L-serine. L-Serine + Acetyl-CoA <=> O-Acetyl-L-serine + CoA (R00586, EC 2.3.1.30). Catalysed by serine O-acetyltransferase: cysE (KJJ24_11265).
- Hydrogen sulfide + O-Acetyl-L-serine <=> Acetate + L-Cysteine. O-Acetyl-L-serine + Hydrogen sulfide <=> L-Cysteine + Acetate (R00897, EC 2.5.1.47). Catalysed by cysteine synthase: cysK (KJJ24_05740), KJJ24_11080.
- L-Serine <=> 5,10-Methylenetetrahydromethanopterin. L-Serine + 5,6,7,8-Tetrahydromethanopterin <=> 5,10-Methylenetetrahydromethanopterin + Glycine + H2O (R09099, EC 2.1.2.1). Catalysed by glycine hydroxymethyltransferase: KJJ24_10385.
- 2-Phospho-D-glycerate <=> 3-Phospho-D-glycerate (R01518, EC 5.4.2.12). Catalysed by 2,3-bisphosphoglycerate-independent phosphoglycerate mutase: gpmI (KJJ24_14480).
- alpha-D-Glucose 6-phosphate <=> beta-D-Fructose 6-phosphate (R02740, EC 5.3.1.9). Catalysed by glucose-6-phosphate isomerase: KJJ24_04405.
- 4-Hydroxybenzoate <=> Phenol. 4-Hydroxybenzoate <=> Phenol + CO2 (R01238, EC 4.1.1.61). Catalysed by flavin prenyltransferase: KJJ24_05400.
- L-Aspartate 4-semialdehyde <=> (2S,4S)-4-Hydroxy-2,3,4,5-tetrahydrodipicolinate. L-Aspartate 4-semialdehyde + Pyruvate <=> (2S,4S)-4-Hydroxy-2,3,4,5-tetrahydrodipicolinate + H2O (R10147, EC 4.3.3.7). Catalysed by 4-hydroxy-tetrahydrodipicolinate synthase: dapA (KJJ24_11955).
- Urea <=> HCO3- + Ammonia. Urea + 2 H2O <=> HCO3- + 2 Ammonia (R13420, EC 3.5.1.5). Catalysed by urease subunit alpha: ureC (KJJ24_12295); urease subunit beta: KJJ24_12300; urease subunit gamma: KJJ24_12305.
- Ammonia <=> L-Glutamine. ATP + L-Glutamate + Ammonia <=> ADP + Orthophosphate + L-Glutamine (R00253, EC 6.3.1.2). Catalysed by glutamine synthetase: glnA (KJJ24_03725), KJJ24_04015, KJJ24_05760.
- Sulfate <=> Adenylyl sulfate. ADP + Sulfate <=> Orthophosphate + Adenylyl sulfate (R00530, EC 2.7.7.5). Catalysed by sulfate adenylyltransferase (ADP) / ATP adenylyltransferase: KJJ24_04270.
- 3'-Phosphoadenylyl sulfate <=> Adenylyl sulfate. 3'-Phosphoadenylyl sulfate + H2O <=> Adenylyl sulfate + Orthophosphate (R00508, EC 3.1.3.7). Catalysed by 3'(2'), 5'-bisphosphate nucleotidase: KJJ24_08275.
- Hydrogen sulfide <=> Polysulfide. n Hydrogen sulfide + n Quinone <=> Polysulfide + n Hydroquinone (R10152, EC 1.8.5.4). Catalysed by sulfide:quinone oxidoreductase: KJJ24_05785.
- UDP-glucose <=> UDP-glucuronate. UDP-glucose + H2O + 2 NAD+ <=> UDP-glucuronate + 2 NADH + 2 H+ (R00286, EC 1.1.1.22). Catalysed by UDPglucose 6-dehydrogenase: KJJ24_10695.
- Ethanol <=> Acetaldehyde. Ethanol + NADP+ <=> Acetaldehyde + NADPH + H+ (R00746, EC 1.1.1.2). Catalysed by alcohol/geraniol dehydrogenase (NADP+): KJJ24_01475.
- D-Fructose 1-phosphate <=> Glycerone phosphate. D-Fructose 1-phosphate <=> Glycerone phosphate + D-Glyceraldehyde (R02568, EC 4.1.2.13). Catalysed by fructose-bisphosphate aldolase, class I: KJJ24_04925; fructose-bisphosphate aldolase, class II: fba.
- beta-D-Glucose <=> D-Glucono-1,5-lactone. beta-D-Glucose + NAD+ <=> D-Glucono-1,5-lactone + NADH + H+ (R01520, EC 1.1.1.47). Catalysed by glucose 1-dehydrogenase: KJJ24_01035.
- D-Glucono-1,5-lactone <=> D-Gluconic acid. D-Glucono-1,5-lactone + H2O <=> D-Gluconic acid (R01519, EC 3.1.1.17). Catalysed by gluconolactonase: KJJ24_01025.
- beta-D-Glucose <=> D-Glucono-1,5-lactone. beta-D-Glucose + NADP+ <=> D-Glucono-1,5-lactone + NADPH + H+ (R01521, EC 1.1.1.47). Catalysed by glucose 1-dehydrogenase: KJJ24_01035.
- beta-D-Glucose <=> beta-D-Glucose 6-phosphate. ATP + beta-D-Glucose <=> ADP + beta-D-Glucose 6-phosphate (R01600, EC 2.7.1.2). Catalysed by glucokinase: glk (KJJ24_03250); glucokinase: KJJ24_03195.
- alpha-D-Glucose <=> alpha-D-Glucose 6-phosphate. ATP + alpha-D-Glucose <=> ADP + alpha-D-Glucose 6-phosphate (R01786, EC 2.7.1.2). Catalysed by glucokinase: glk; glucokinase: KJJ24_03195.
- D-Glucose 1-phosphate <=> alpha-D-Glucose 6-phosphate (R00959, EC 5.4.2.2). Catalysed by phosphoglucomutase: KJJ24_08745.
- Benzoyl phosphate <=> Benzoate. Benzoyl phosphate + H2O <=> Benzoate + Orthophosphate (R01421, EC 3.6.1.7). Catalysed by acylphosphatase: KJJ24_07250.
- Pyridoxine <=> Pyridoxal. Pyridoxine + NADP+ <=> Pyridoxal + NADPH + H+ (R01708, EC 1.1.1.65). Catalysed by pyridoxine 4-dehydrogenase: KJJ24_09575.
- Pyridoxamine <=> Pyridoxal. Pyridoxamine + H2O + Oxygen <=> Pyridoxal + Ammonia + Hydrogen peroxide (R01710, EC 1.4.3.5). Catalysed by pyridoxamine 5'-phosphate oxidase: KJJ24_01240.
- Pyridoxine <=> Pyridoxal. Pyridoxine + Oxygen <=> Pyridoxal + Hydrogen peroxide (R01711, EC 1.4.3.5). Catalysed by pyridoxamine 5'-phosphate oxidase: KJJ24_01240.
- L-Homoserine <=> O-Phospho-L-homoserine. ATP + L-Homoserine <=> ADP + O-Phospho-L-homoserine (R01771, EC 2.7.1.39). Catalysed by homoserine kinase: KJJ24_03245.
- O-Phospho-L-homoserine <=> L-Threonine. O-Phospho-L-homoserine + H2O <=> L-Threonine + Orthophosphate (R01466, EC 4.2.3.1). Catalysed by threonine synthase: KJJ24_05330, KJJ24_11620.
- L-Homoserine <=> L-Aspartate 4-semialdehyde. L-Homoserine + NAD+ <=> L-Aspartate 4-semialdehyde + NADH + H+ (R01773, EC 1.1.1.3). Catalysed by homoserine dehydrogenase: KJJ24_07490.
- L-Homoserine <=> L-Aspartate 4-semialdehyde. L-Homoserine + NADP+ <=> L-Aspartate 4-semialdehyde + NADPH + H+ (R01775, EC 1.1.1.3). Catalysed by homoserine dehydrogenase: KJJ24_07490.
- epsilon-Caprolactone <=> 6-Hydroxyhexanoic acid. epsilon-Caprolactone + H2O <=> 6-Hydroxyhexanoic acid (R03751, EC 3.1.1.17). Catalysed by gluconolactonase: KJJ24_01025.
- LL-2,6-Diaminoheptanedioate <=> meso-2,6-Diaminoheptanedioate (R02735, EC 5.1.1.7). Catalysed by diaminopimelate epimerase: dapF (KJJ24_04390).
- meso-2,6-Diaminoheptanedioate <=> L-Lysine. meso-2,6-Diaminoheptanedioate <=> L-Lysine + CO2 (R00451, EC 4.1.1.20). Catalysed by diaminopimelate decarboxylase: lysA (KJJ24_07045).
- L-Fuculose 1-phosphate <=> (S)-Lactaldehyde + Glycerone phosphate. L-Fuculose 1-phosphate <=> Glycerone phosphate + (S)-Lactaldehyde (R02262, EC 4.1.2.17). Catalysed by L-fuculose-phosphate aldolase: KJJ24_08635.
- Geraniol <=> Geranial. Geraniol + NADP+ <=> Geranial + NADPH + H+ (R03581, EC 1.1.1.183). Catalysed by alcohol/geraniol dehydrogenase (NADP+): KJJ24_01475.
- Tetrachlorohydroquinone <=> 2,3,6-Trichlorohydroquinone. Tetrachlorohydroquinone + 2 Glutathione <=> 2,3,6-Trichlorohydroquinone + Glutathione disulfide + Hydrochloric acid (R05402, EC 1.21.4.5). Catalysed by tetrachlorohydroquinone reductive dehalogenase: KJJ24_04675.
- 2,3,6-Trichlorohydroquinone <=> 2,6-Dichlorohydroquinone. 2,3,6-Trichlorohydroquinone + 2 Glutathione <=> 2,6-Dichlorohydroquinone + Glutathione disulfide + Hydrochloric acid (R05403, EC 1.21.4.5). Catalysed by tetrachlorohydroquinone reductive dehalogenase: KJJ24_04675.
- 2,3,4,5-Tetrahydrodipicolinate <=> (2S,4S)-4-Hydroxy-2,3,4,5-tetrahydrodipicolinate. 2,3,4,5-Tetrahydrodipicolinate + NAD+ + H2O <=> (2S,4S)-4-Hydroxy-2,3,4,5-tetrahydrodipicolinate + NADH + H+ (R04198, EC 1.17.1.8). Catalysed by 4-hydroxy-tetrahydrodipicolinate reductase: dapB (KJJ24_05695).
- 2,3,4,5-Tetrahydrodipicolinate <=> (2S,4S)-4-Hydroxy-2,3,4,5-tetrahydrodipicolinate. 2,3,4,5-Tetrahydrodipicolinate + NADP+ + H2O <=> (2S,4S)-4-Hydroxy-2,3,4,5-tetrahydrodipicolinate + NADPH + H+ (R04199, EC 1.17.1.8). Catalysed by 4-hydroxy-tetrahydrodipicolinate reductase: dapB.
- Protoanemonin <=> cis-Acetylacrylate. Protoanemonin + H2O <=> cis-Acetylacrylate (R05510, EC 3.1.1.45). Catalysed by carboxymethylenebutenolidase: KJJ24_11245.
- N-Succinyl-LL-2,6-diaminoheptanedioate <=> N-Succinyl-2-L-amino-6-oxoheptanedioate. N-Succinyl-LL-2,6-diaminoheptanedioate + 2-Oxoglutarate <=> N-Succinyl-2-L-amino-6-oxoheptanedioate + L-Glutamate (R04475, EC 2.6.1.17). Catalysed by acetylornithine/N-succinyldiaminopimelate aminotransferase: KJJ24_07955.
- cis-4-Carboxymethylenebut-2-en-4-olide <=> 2-Maleylacetate. cis-4-Carboxymethylenebut-2-en-4-olide + H2O <=> 2-Maleylacetate (R03893, EC 3.1.1.45). Catalysed by carboxymethylenebutenolidase: KJJ24_11245.
- Chloroacetaldehyde <=> Chloroacetic acid. Chloroacetaldehyde + NAD+ + H2O <=> Chloroacetic acid + NADH + H+ (R05286, EC 1.2.1.3). Catalysed by aldehyde dehydrogenase (NAD+): KJJ24_13775.
- trans-3-Chloroallyl aldehyde <=> trans-3-Chloroacrylic acid. trans-3-Chloroallyl aldehyde + H2O <=> trans-3-Chloroacrylic acid + 2 H+ (R05237, EC 1.2.1.3). Catalysed by aldehyde dehydrogenase (NAD+): KJJ24_13775.
- cis-3-Chloroallyl aldehyde <=> cis-3-Chloroacrylic acid. cis-3-Chloroallyl aldehyde + H2O <=> cis-3-Chloroacrylic acid + 2 H+ (R05238, EC 1.2.1.3). Catalysed by aldehyde dehydrogenase (NAD+): KJJ24_13775.
- cis-2-Chloro-4-carboxymethylenebut-2-en-1,4-olide <=> 2-Chloromaleylacetate. cis-2-Chloro-4-carboxymethylenebut-2-en-1,4-olide + H2O <=> 2-Chloromaleylacetate (R05511, EC 3.1.1.45). Catalysed by carboxymethylenebutenolidase: KJJ24_11245.
- trans-4-Carboxymethylenebut-2-en-4-olide <=> 2-Maleylacetate. trans-4-Carboxymethylenebut-2-en-4-olide + H2O <=> 2-Maleylacetate (R06838, EC 3.1.1.45). Catalysed by carboxymethylenebutenolidase: KJJ24_11245.
- 2,5-Dichloro-carboxymethylenebut-2-en-4-olide <=> 2,5-Dichloro-4-oxohex-2-enedioate. 2,5-Dichloro-carboxymethylenebut-2-en-4-olide + H2O <=> 2,5-Dichloro-4-oxohex-2-enedioate (R06835, EC 3.1.1.45). Catalysed by carboxymethylenebutenolidase: KJJ24_11245.
- Nerol <=> cis-Citral. Nerol + NADP+ <=> cis-Citral + NADPH + H+ (R08083, EC 1.1.1.183). Catalysed by alcohol/geraniol dehydrogenase (NADP+): KJJ24_01475.
- 5-Fluoromuconolactone <=> 2-Maleylacetate. 5-Fluoromuconolactone + H2O <=> 2-Maleylacetate + Hydrofluoric acid (R08120, EC 3.1.1.45). Catalysed by carboxymethylenebutenolidase: KJJ24_11245.
- 4-Fluoromuconolactone <=> 2-Maleylacetate. 4-Fluoromuconolactone + H2O <=> 2-Maleylacetate + Hydrofluoric acid (R08121, EC 3.1.1.45). Catalysed by carboxymethylenebutenolidase: KJJ24_11245.
- 2,3,5-Trichlorodienelactone <=> 2,3,5-Trichloromaleylacetate. 2,3,5-Trichlorodienelactone + H2O <=> 2,3,5-Trichloromaleylacetate (R09136, EC 3.1.1.45). Catalysed by carboxymethylenebutenolidase: KJJ24_11245.
- 3-Chloro-2-methyldienelactone <=> 3-Chloro-2-methylmaleylacetate. 3-Chloro-2-methyldienelactone + H2O <=> 3-Chloro-2-methylmaleylacetate (R09220, EC 3.1.1.45). Catalysed by carboxymethylenebutenolidase: KJJ24_11245.
- 2-Chloro-5-methyl-cis-dienelactone <=> 2-Chloro-5-methylmaleylacetate. 2-Chloro-5-methyl-cis-dienelactone + H2O <=> 2-Chloro-5-methylmaleylacetate (R09222, EC 3.1.1.45). Catalysed by carboxymethylenebutenolidase: KJJ24_11245.

## Modules complete in this genome
- Pentose phosphate pathway (Pentose phosphate cycle) (M00004)
- Pentose phosphate pathway, oxidative phase, glucose-6P => ribulose-5P (M00006)
- Pentose phosphate pathway, non-oxidative phase, fructose-6P => ribose-5P (M00007)
- Assimilatory sulfate reduction, sulfate => H2S (M00176)
- Assimilatory nitrate reduction, nitrate => ammonia (M00531)
- Reductive pentose phosphate cycle (Calvin cycle) (M00165)
